One subsystem of Path2Models BMID000000141508, a genome-scale metabolic model of Thermoanaerobacterium thermosaccharolyticum (strain ATCC 7956 / DSM 571 / NCIB 9385 / NCA 3814): 1 reaction and 1 gene.
The model assigns no subsystems; reactions are grouped by the KEGG pathway of their KEGG reaction, so a group may be only a fragment of its pathway. Arrows are two-way because the pipeline did not curate directions.

1. Acetyl-CoA:acetyl-CoA C-acetyltransferase, EC 2.3.1.16, 2.3.1.9
   CoA + acetoacetyl-CoA(4-) <-> 2 acetyl-CoA(4-)  (intracellular)
   Genes: TTHE_RS08230 [Tthe_1656]
   KEGG R00238

Subsystem: Synthesis and degradation of ketone bodies